output_orthofinder_from_CFT073 (PaulineGHG/aucomana): tRNA processing
Organism: an organism or community that the file does not name
10 reactions and 5 genes.

reaction | equation | compartment | EC | gene rule | PMID
3.1.26.5-RXN: Ribonuclease P protein component | a tRNA precursor with a 5' extension and a short 3' extension + H2O => a tRNA precursor with a short 3' extension + a tRNA fragment | cytosol | - | SF3760 | -
RXN0-6482: Ribonuclease PH | a tRNA precursor with a short 3' extension + phosphate => an uncharged tRNA + a ribonucleoside diphosphate | cytosol | - | SF3682 | -
RXN0-6484: Ribonuclease D | a tRNA precursor with a short 3' extension => an uncharged tRNA + a nucleoside 5'-monophosphate | cytosol | - | SF1424 | -
RXN0-4222: Exoribonuclease II | a tRNA precursor with a 5' extension and a long 3' trailer + H2O => a tRNA precursor with a 5' extension + a ribonucleoside 5'-monophosphate | cytosol | - | SF1291 | -
RXN0-6480: Ribonuclease P protein component | a tRNA precursor with a 5' extension + H2O => an uncharged tRNA + a tRNA fragment | cytosol | - | SF3760 | -
RXN0-6478: Ribonuclease E | a polycistronic tRNA precursor + H2O => a tRNA precursor with a 5' extension and a long 3' trailer + a polycistronic tRNA precursor | cytosol | - | SF1088 | -
RXN0-6485: Ribonuclease E | a polycistronic tRNA precursor + H2O => a tRNA precursor with a 5' extension and a short 3' extension + a polycistronic tRNA precursor | cytosol | - | SF1088 | -
RXN0-6481: Ribonuclease PH | a tRNA precursor with a 5' extension and a short 3' extension + phosphate => a tRNA precursor with a 5' extension + a ribonucleoside diphosphate | cytosol | - | SF3682 | -
RXN0-6483: Ribonuclease D | a tRNA precursor with a 5' extension and a short 3' extension => a tRNA precursor with a 5' extension + a ribonucleoside 5'-monophosphate | cytosol | - | SF1424 | -
RXN0-6479: Exoribonuclease II | a tRNA precursor with a 5' extension and a long 3' trailer + H2O => a tRNA precursor with a 5' extension and a short 3' extension + a nucleoside 5'-monophosphate | cytosol | - | SF1291 | -